EMBL GEMs Fulvimarina pelagi HTCC2506: Anaplerotic Reactions
Organism: Fulvimarina pelagi HTCC2506
7 reactions and 9 genes.
The model file names no subsystems; reactions are grouped by the subsystem or pathway that their identifiers have in BiGG, VMH, KEGG or MetaCyc, so a group may be only a fragment of its pathway.

reaction | equation | compartment | EC | gene rule | PMID
Isocitrate lyase | Isocitrate -> Glyoxylate + Succinate | cytosol | 4.1.3.1 | WP_007068882.1 | -
Malate synthase | Acetyl-CoA + Glyoxylate + H2O -> CoA + H+ + L-Malate | cytosol | 2.3.3.9 | WP_007068734.1 | -
Malic enzyme (NADP) | L-Malate + NADP+ -> CO2 + NADPH + Pyruvate | cytosol | 1.1.1.40 | WP_081448274.1 | -
Inorganic diphosphatase | H2O + Diphosphate -> H+ + 2 Phosphate | cytosol | 3.6.1.1 | WP_007066138.1 or WP_007067045.1 or WP_007068688.1 or WP_040489453.1 | -
Inorganic triphosphatase | H2O + Inorganic triphosphate -> H+ + Phosphate + Diphosphate | cytosol | 3.6.1.25 | WP_007066138.1 or WP_007067045.1 | -
Phosphoenolpyruvate carboxylase | CO2 + H2O + Phosphoenolpyruvate -> H+ + Oxaloacetate + Phosphate | cytosol | 4.1.1.31 | WP_007065335.1 | -
Phosphoenolpyruvate carboxykinase | ATP + Oxaloacetate -> ADP + CO2 + Phosphoenolpyruvate | cytosol | 4.1.1.49 | WP_007066969.1 | -